One subsystem of SRR9220742.asm1 (Gibbons-Lab/2021_microbiome_course_data), a genome-scale metabolic model of an organism or community that the file does not name: 4 reactions and 1 gene.
The model file names no subsystems; reactions are grouped by the subsystem or pathway that their identifiers have in BiGG, VMH, KEGG or MetaCyc, so a group may be only a fragment of its pathway.

reaction | equation | compartment | EC | gene rule | PMID
Benzoylsuccinyl-CoA thiolase | CoA + 4 H+ + O-Succinylbenzoyl-CoA ⇌ Benzoyl-CoA + Succinyl-CoA | cytosol | - | - | -
Succinyl:benzoate CoA transferase | Benzoate + 4 H+ + Succinyl-CoA ⇌ Benzoyl-CoA + Succinate | cytosol | - | - | -
Benzyl alcohol dehydrogenase | Benzyl alcohol + NAD+ ⇌ Benzaldehyde + H+ + NADH | cytosol | 1.1.1.1, 1.1.1.21, 1.1.1.90 | k141_19_156 | -
Benzaldehyde dehydrogenase | Benzaldehyde + H2O + NAD+ ⇌ Benzoate + 2 H+ + NADH | cytosol | 1.2.1.28, 1.2.1.29 | - | -

Subsystem: Aromatic Compound degradation